L-proline biosynthesis I in an organism or community that the file does not name
Subsystem of filtered-Reactions.tbl (DriesClose/Validation-PaRMMoSaHN), a genome-scale metabolic model of an organism or community that the file does not name. It holds 3 reactions and 2 genes.

reaction | equation | compartment | EC | gene rule | PMID
ATP:L-glutamate 5-phosphotransferase | ATP + L-Glutamate <=> ADP + L-Glutamyl 5-phosphate | cytosol | 2.7.2.11 | BCPNCO_16630 | -
L-glutamate-5-semialdehyde:NADP+ 5-oxidoreductase (phosphorylating) | H+ + NADPH + L-Glutamyl 5-phosphate => Phosphate + NADP + L-Glutamate5-semialdehyde | cytosol | 1.2.1.41 | BCPNCO_16635 | -
(S)-4-Amino-5-oxopentanoate:NADP+ 5-oxidoreductase | NADPH + L-Glutamyl 1-phosphate => Phosphate + NADP + L-Glutamate1-semialdehyde | cytosol | 1.2.1.41 | BCPNCO_16635 | -